AGORA2 Escherichia coli TW10246: ROS detoxification
Organism: Escherichia coli TW10246
3 reactions and 8 genes.

- 2 proton + 2 superoxide -> Hydrogen peroxide + O2 in the cytosol. Superoxide Dismutase (EC 1.15.1.1), encoded by ECTW10246_RS00775 or ECTW10246_RS12695 or (ECTW10246_RS18200 or ECTW10246_RS12740). KEGG R00275; MetaNetX MNXR104498.
- Hydrogen peroxide + Reduced thioredoxin -> 2 Water + Oxidized thioredoxin in the cytosol. hydrogen peroxide reductase (thioredoxin) (EC 1.11.1.7), encoded by ECTW10246_RS24455. MetaNetX MNXR84323.
- 2 Hydrogen peroxide -> 2 Water + O2 in the cytosol. Hydrogen-Peroxide:Hydrogen-Peroxide Oxidoreductase Ec:1.11.1.6, encoded by ECTW10246_RS00580 or ECTW10246_RS12315 or ECTW10246_RS13285. MetaNetX MNXR1045.